Complex alcohol metabolism in Saccharomyces cerevisiae S288C
Subsystem of The Consensus Genome-Scale Metabolic Model of Yeast (hongzhonglu/digital_cell_course), a genome-scale metabolic model of Saccharomyces cerevisiae S288C. It holds 9 reactions and 10 genes.

- 3-methyl-2-oxobutanoate + H+ => CO2 + isobutyraldehyde in the cytoplasm. 3-methyl-2-oxobutanoate decarboxylase (EC 4.1.1.-, 4.1.1.1, 4.1.1.43, 4.1.1.74), encoded by PDC6 [YGR087C] or PDC1 [YLR044C] or PDC5 [YLR134W]. PMID 12902239.
- H+ + isobutyraldehyde + NADH => isobutanol + NAD in the cytoplasm. aldehyde dehydrogenase (isobutyl alcohol, NAD) (EC 1.1.1.-, 1.1.1.1, 1.1.1.284), encoded by ADH5 [YBR145W] or SFA1 [YDL168W] or ADH1 [YOL086C]. PMID 12702265.
- H+ + isobutyraldehyde + NADPH => isobutanol + NADP(+) in the cytoplasm. aldehyde dehydrogenase (isobutyl alcohol, NADP) (EC 1.1.1.2), encoded by ADH7 [YCR105W] or ADH6 [YMR318C]. PMID 11742541, 12423374.
- (S)-3-methyl-2-oxopentanoate + H+ => 2-methylbutanal + CO2 in the cytoplasm. 3-methyl-2-oxopentanoate decarboxylase (EC 4.1.1.-, 4.1.1.1, 4.1.1.43, 4.1.1.74), encoded by THI3 [YDL080C] or PDC6 [YGR087C] or PDC1 [YLR044C] or PDC5 [YLR134W]. PMID 12902239.
- 2-methylbutanal + H+ + NADH => 2-methylbutanol + NAD in the cytoplasm. aldehyde dehydrogenase (2-methylbutanol, NAD) (EC 1.1.1.-, 1.1.1.1, 1.1.1.284), encoded by ADH5 [YBR145W] or SFA1 [YDL168W] or ADH1 [YOL086C]. PMID 12702265.
- 2-methylbutanal + H+ + NADPH => 2-methylbutanol + NADP(+) in the cytoplasm. aldehyde dehydrogenase (2-methylbutanol, NADP) (EC 1.1.1.-, 1.1.1.2), encoded by ADH7 [YCR105W] or YPR1 [YDR368W] or ADH6 [YMR318C]. PMID 12210903, 12423374.
- 4-methyl-2-oxopentanoate + H+ => 3-methylbutanal + CO2 in the cytoplasm. 4-methyl-2-oxopentanoate decarboxylase (EC 4.1.1.-), encoded by THI3 [YDL080C]. PMID 12902239. MetaNetX ID curated (PR #220)
- 3-methylbutanal + H+ + NADH => isoamylol + NAD in the cytoplasm. aldehyde dehydrogenase (isoamyl alcohol, NAD) (EC 1.1.1.-, 1.1.1.1, 1.1.1.284), encoded by ADH5 [YBR145W] or SFA1 [YDL168W] or ADH1 [YOL086C]. PMID 12702265. MetaNetX ID curated (PR #220)
- 3-methylbutanal + H+ + NADPH => isoamylol + NADP(+) in the cytoplasm. aldehyde dehydrogenase (isoamyl alcohol, NADP) (EC 1.1.1.2), encoded by ADH7 [YCR105W] or ADH6 [YMR318C]. PMID 11742541, 12423374. MetaNetX ID curated (PR #220)

Genes: PDC6, PDC1, PDC5, THI3, ADH5, SFA1, ADH1, ADH7, YPR1, ADH6